Base excision repair - Mycobacterium tuberculosis CDC1551
KEGG pathway mtc03410
Organism: Mycobacterium tuberculosis CDC1551 (Prokaryotes > Bacteria > Actinomycetota > Mycobacterium)
The steps and any description are KEGG's general ones. This genome's genes are matched to them by orthology.
Class: Genetic Information Processing > Replication and repair

[Genes]
* pdg (MT3775): ultraviolet N-glycosylase/AP lyase [K10773; EC 3.2.2.-, 4.2.99.18]
* ung (MT3053): uracil-DNA glycosylase [K03648; EC 3.2.2.27]
* MT3695: A/G-specific adenine glycosylase, putative [K03575; EC 3.2.2.31]
* MT1727.1: DNA-3-methyladenine glycosidase [K03652; EC 3.2.2.21]
* MT0970: formamidopyrimidine-DNA-glycosylase [K10563; EC 3.2.2.23, 4.2.99.18]
* fpg-2 (MT2994): formamidopyrimidine-DNA glycosylase [K10563; EC 3.2.2.23, 4.2.99.18]
* fpg-1 (MT2539): formamidopyrimidine-DNA glycosylase [K05522; EC 3.2.2.-, 4.2.99.18]
* nei (MT3396): endonuclease VIII [K05522; EC 3.2.2.-, 4.2.99.18]
* MT1358: transcriptional regulator, Ada family/DNA-3-methyladenine glycosylase II [K13529; EC 3.2.2.21]
* tag (MT1248): DNA-3-methyladenine glycosidase I [K01246; EC 3.2.2.20]
* MT1297.1: conserved hypothetical protein [K21929; EC 3.2.2.27]
* xth (MT0442): exodeoxyribonuclease III [K01142; EC 3.1.11.2]
* MT0699: AP endonuclease, family 2 [K01151; EC 3.1.21.2]
* polA (MT1665): DNA polymerase I [K02335; EC 2.7.7.7]
* lig (MT3094): DNA ligase [K01972; EC 6.5.1.2]
